Exchange and demand reactions in Plasmodium falciparum 3D7
Subsystem of iPfal18 (maureencarey/paradigm), a genome-scale metabolic model of Plasmodium falciparum 3D7. It holds 217 reactions.

Boundary reactions, extracellular, both ways: 4-Aminobutanoate; Acetate; Acetaldehyde; Adenine; Adenosine; 2-Oxoglutarate; L-Alanine; L-Arginine; L-Asparagine; L-Aspartate; Choline C5H14NO; Chsterol c; Citrate; CO2; L-Cysteine; Deoxyadenosine; diacylglycerols (total); Decanoate (n-C10:0); Dodecanoate (n-C12:0); Deoxyguanosine; Deoxyinosine; Ethanolamine; Fe2+; 6-hydroxymethyl dihydropterin; Folate; 4-Aminobenzoate; Formate; D-Fructose; Fumarate; D-Glucosamine; D-Glucosamine 6-phosphate; D-Glucose; L-Glutamine; L-Glutamate; Glycine; Glycerol; Guanosine; Oxidized glutathione; Reduced glutathione; Guanine; H+; H2O; Hydrogen peroxide; Hexadecanoate (n-C16:0); Hexadecenoate (n-C16:1); L-Histidine; L-Homocysteine; Hexanoate (n-C6:0); Hypoxanthine; L-Isoleucine; Phosphatidyl 1D myo inositol; Myo-Inositol; Inosine; D-Lactate; L-Leucine; L-Lysine; L-Malate; Maltose C12H22O11; D-Mannose; L-Methionine; Nicotinate; Ammonium; Nicotinamide; Nitric oxide; Nitrite; Nitrate; O2; Superoxide anion; Octadecanoate (n-C18:0); Octadecenoate (n-C18:1); Octanoate (n-C8:0); Ornithine; L-Phenylalanine; Phosphatidylethanolamine; Phosphatidylcholine; Phosphate; (R)-Pantothenate; L-Proline; Putrescine; Pyruvate; Riboflavin C17H20N4O6; D-Sorbitol; L-Serine; Sulfate; Spermidine; Succinate; Thiamin; L-Threonine; L-Tryptophan; Tetradecanoate (n-C14:0); Tetradecenoate (n-C14:1); L-Tyrosine; Urea CH4N2O; L-Valine; Xanthine; 4-Amino-5-hydroxymethyl-2-methylpyrimidine; S-Adenosyl-L-methionine; Propionate (n-C3:0); phosphatidylinositol; Sn-Glycero-3-phosphocholine; Sn-Glycero-3-phospho-1-inositol; Glycerophosphoserine; Dolichol C15H28O; Selenide; 2-Acyl-sn-glycero-3-phosphoethanolamine (n-C12:0); 2-Acyl-sn-glycero-3-phosphoethanolamine (n-C14:0); 2-Acyl-sn-glycero-3-phosphoethanolamine (n-C14:1); 2-Acyl-sn-glycero-3-phosphoethanolamine (n-C16:0); 2-Acyl-sn-glycero-3-phosphoethanolamine (n-C16:1); 2-Acyl-sn-glycero-3-phosphoethanolamine (n-C18:0); 2-Acyl-sn-glycero-3-phosphoethanolamine (n-C18:1); 2-Acyl-sn-glycero-3-phosphoglycerol (n-C12:0); 2-Acyl-sn-glycero-3-phosphoglycerol (n-C14:0); 2-Acyl-sn-glycero-3-phosphoglycerol (n-C14:1); 2-Acyl-sn-glycero-3-phosphoglycerol (n-C16:0); 2-Acyl-sn-glycero-3-phosphoglycerol (n-C16:1); 2-Acyl-sn-glycero-3-phosphoglycerol (n-C18:0); 2-Acyl-sn-glycero-3-phosphoglycerol (n-C18:1); 2-dodecanoyl-sn-glycerol 3-phosphate; 1D myo Inositol 1 3 4 5 6 pentakisphosphate C6H7O21P5; 1D myo Inositol 1 3 4 5 tetrakisphosphate C6H8O18P4; 1D-myo-Inositol 1,3,4-trisphosphate; 1D myo Inositol 1 4 5 6 tetrakisphosphate C6H8O18P4; 1D myo Inositol 1 4 5 trisphosphate C6H9O15P3; 1D-myo-Inositol 1,4-bisphosphate; 1D-myo-Inositol 1-phosphate; 1D-myo-Inositol 3,4-bisphosphate; 1D-myo-Inositol 4-phosphate; DIMP C10H12N4O7P; Asn X Ser FSLASH Thr l; Methylglyoxal; L-Prolinylglycine; 3',5'-Cyclic GMP; CAMP C10H11N5O6P; D-glucosyl-N-acylsphingosine; Sphingomyelin (generic); glutathione-protein conjugate (extracellular); 1,2-Diacyl-sn-glycerol (didodecanoyl, n-C12:0); 1,2-Diacyl-sn-glycerol (ditetradecanoyl, n-C14:0); 1,2-Diacyl-sn-glycerol (ditetradec-7-enoyl, n-C14:1); 1,2-Diacyl-sn-glycerol (dihexadecanoyl, n-C16:0); 1,2-Diacyl-sn-glycerol (dihexadec-9-enoyl, n-C16:1); 1,2-Diacyl-sn-glycerol (dioctadecanoyl, n-C18:0); 1,2-Diacyl-sn-glycerol (dioctadec-11-enoyl, n-C18:1); 4-Amino-5-hydroxymethyl-2-methylpyrimidine; 6-hydroxymethyl dihydropterin; L Cystine C6H12N2O4S2; Rtotal c; Rtotalcoa c; CDP-Diacylglycerol.
Boundary reactions, extracellular, both ways: CDP-1,2-didodecanoylglycerol; CDP-1,2-dihexadec-9-enoylglycerol; CDP-1,2-dihexadecanoylglycerol; CDP-1,2-dioctadec-11-enoylglycerol; CDP-1,2-dioctadecanoylglycerol; CDP-1,2-ditetradec-7-enoylglycerol; CDP-1,2-ditetradecanoylglycerol; diacylglycerols (total); Decanoyl-CoA (n-C10:0CoA); Dodecanoyl-CoA (n-C12:0CoA); Periplasmic protein disulfide isomerase I (oxidized); Periplasmic protein disulfide isomerase I (reduced); Glycocholate; host hemoglobin; Bicarbonate; Hexadecenoyl-CoA (n-C16:1CoA); Hexacosanoate n C260 C26H51O2; Hexanoyl-CoA (n-C6:0CoA); Octanoyl-CoA (n-C8:0CoA); Octadecenoyl-CoA (n-C18:1CoA); Oxalate; Adenosine 3',5'-bisphosphate; Phosphatidylcholine; Phosphatidylethanolamine (didodecanoyl, n-C12:0); Phosphatidylethanolamine (ditetradecanoyl, n-C14:0); Phosphatidylethanolamine (ditetradec-7-enoyl, n-C14:1); Phosphatidylethanolamine (dihexadecanoyl, n-C16:0); Phosphatidylethanolamine (dihexadec-9enoyl, n-C16:1); Phosphatidylethanolamine (dioctadecanoyl, n-C18:0); Phosphatidylethanolamine (dioctadec-11-enoyl, n-C18:1); Phosphatidylethanolamine; Palmitoyl-CoA (n-C16:0CoA); (R)-Pantothenate; Phosphatidyl 1D myo inositol; Pyridoxamine; Pyridoxal; Pyridoxine; Stearoyl-CoA (n-C18:0CoA); Tetradecanoyl-CoA (n-C14:0CoA); Tetradecenoyl-CoA (n-C14:1CoA); Cholesterol ester; hemozoin; oxidized glutathione and protein; 5,10-Methylenetetrahydrofolate.
Boundary reactions, extracellular, enters the system: host hemoglobin.
Boundary reactions, cytosol, enters the system: Reduced thioredoxin.
Boundary reactions, cytosol, leaves the system: Protoporphyrin; Flavin adenine dinucleotide reduced; lipid; degraded heme.
Boundary reactions, extracellular, leaves the system: hemozoin; oxidized glutathione and protein; protein; L-Lactate; ADPribose C15H21N5O14P2.
Boundary reactions, apicoplast, leaves the system: Adenosine 3',5'-bisphosphate.
Boundary reactions, cytosol, both ways: hydroperoxy group on protein; hydroxyl group on protein; Protein dithiol; Protein disulfide.
Boundary reactions, apicoplast, both ways: hydroperoxy group on protein; hydroxyl group on protein; Protein dithiol; Protein disulfide.
Boundary reactions, mitochondria, both ways: Protein dithiol; Protein disulfide.
Boundary reactions, food vacuole, leaves the system: degraded heme.